# Cardiolipin Biosynthesis CL(16:0/18:1(11Z)/16:0/18:1(11Z)) (SMP0077345, PW078361)

Organism: Bos taurus
Category: Metabolite Pathway / Metabolic
Propagated by homology from SMP0027148

## Summary
Cardiolipin (CL) is an important component of the inner mitochondrial membrane where it constitutes about 20% of the total lipid composition. It is essential for the optimal function of numerous enzymes that are involved in mitochondrial energy metabolism. (Wikipedia) Cardiolipin biosynthesis occurs mainly in the mitochondria, but there also exists an alternative synthesis route for CDP-diacylglycerol that takes place in the endoplasmic reticulum. This second route may supplement this pathway. All membrane-localized enzymes are coloured dark green in the image. First, dihydroxyacetone phosphate (or glycerone phosphate) from glycolysis is used by the cytosolic enzyme glycerol-3-phosphate dehydrogenase [NAD(+)] to synthesize sn-glycerol 3-phosphate. Second, the mitochondrial outer membrane enzyme glycerol-3-phosphate acyltransferase esterifies an acyl-group to the sn-1 position of sn-glycerol 3-phosphate to form 1-acyl-sn-glycerol 3-phosphate (lysophosphatidic acid or LPA). Third, the enzyme 1-acyl-sn-glycerol-3-phosphate acyltransferase converts LPA into phosphatidic acid (PA or 1,2-diacyl-sn-glycerol 3-phosphate) by esterifying an acyl-group to the sn-2 position of the glycerol backbone. PA is then transferred to the inner mitochondrial membrane to continue cardiolipin synthesis. Fourth, magnesium-dependent phosphatidate cytidylyltransferase catalyzes the conversion of PA into CDP-diacylglycerol. Fifth, CDP-diacylglycerol--glycerol-3-phosphate 3-phosphatidyltransferase synthesizes phosphatidylglycerophosphate (PGP). Sixth, phosphatidylglycerophosphatase and protein-tyrosine phosphatase dephosphorylates PGP to form phosphatidylglycerol (PG). Last, cardiolipin synthase catalyzes the synthesis of cardiolipin by transferring a phosphatidyl group from a second CDP-diacylglycerol to PG. It requires a divalent metal cation cofactor.

## Steps
1. NADH + Dihydroxyacetone phosphate + Hydrogen Ion => NAD + Glycerol 3-phosphate; catalysed by Glycerol-3-phosphate dehydrogenase [NAD(+)], cytoplasmic (GPD1)
2. Palmityl-CoA + Glycerol 3-phosphate => Coenzyme A + LPA(16:0/0:0); catalysed by Dihydroxyacetone phosphate acyltransferase (GNPAT)
3. LPA(16:0/0:0) + cis-Vaccenoyl-CoA => Coenzyme A + PA(16:0/18:1(11Z)); catalysed by 1-acyl-sn-glycerol-3-phosphate acyltransferase delta (AGPAT4)
4. Transport: PA(16:0/18:1(11Z)) [Mitochondrial Outer Membrane] => PA(16:0/18:1(11Z)) [Mitochondrial Inner Membrane]
5. Cytidine triphosphate + PA(16:0/18:1(11Z)) => CDP-DG(16:0/18:1(11Z)) + Pyrophosphate; catalysed by Phosphatidate cytidylyltransferase 2 (CDS2); EC 2.7.7.41
6. CDP-DG(16:0/18:1(11Z)) + Glycerol 3-phosphate => Cytidine monophosphate + PGP(16:0/18:1(11Z)); catalysed by CDP-diacylglycerol--glycerol-3-phosphate 3-phosphatidyltransferase, mitochondrial (PGS1); EC 2.7.8.5
7. Water + PGP(16:0/18:1(11Z)) => PG(16:0/18:1(11Z)) + Phosphate; catalysed by Protein tyrosine phosphatase, mitochondrial 1 (PTPMT1)
8. CDP-DG(16:0/18:1(11Z)) + PG(16:0/18:1(11Z)) => Cytidine monophosphate + CL(16:0/18:1(11Z)/16:0/18:1(11Z)); catalysed by CRLS1 protein (CRLS1)

## Linked pathways
Glycolysis via Dihydroxyacetone phosphate

## Proteins
Glycerol-3-phosphate dehydrogenase [NAD(+)], cytoplasmic (GPD1, Q5EA88); Phosphatidate cytidylyltransferase 2 (CDS2, A0JNC1); Dihydroxyacetone phosphate acyltransferase (GNPAT, A4IF87); CDP-diacylglycerol--glycerol-3-phosphate 3-phosphatidyltransferase, mitochondrial (PGS1, Q2KJ28); CRLS1 protein (CRLS1, A5PJS7); Protein tyrosine phosphatase, mitochondrial 1 (PTPMT1, Q2NKZ7); 1-acyl-sn-glycerol-3-phosphate acyltransferase delta (AGPAT4, Q5E9R2)

## Metabolites
CDP-DG(16:0/18:1(11Z)); CL(16:0/18:1(11Z)/16:0/18:1(11Z)); Coenzyme A; Cytidine monophosphate; Cytidine triphosphate; Dihydroxyacetone phosphate; Glycerol 3-phosphate; Hydrogen Ion; LPA(16:0/0:0); NAD; NADH; PA(16:0/18:1(11Z)); PG(16:0/18:1(11Z)); PGP(16:0/18:1(11Z)); Palmityl-CoA; Phosphate; Pyrophosphate; Water; cis-Vaccenoyl-CoA

## References
PMID 22409430, PMID 16305752, PMID 19393038